Porphyrin and chlorophyll metabolism in Aspergillus niger (strain CBS 513.88 / FGSC A1513)
Subsystem of Path2Models BMID000000141351, a genome-scale metabolic model of Aspergillus niger (strain CBS 513.88 / FGSC A1513). It holds 17 reactions and 16 genes.
The model assigns no subsystems; reactions are grouped by the KEGG pathway of their KEGG reaction, so a group may be only a fragment of its pathway. Arrows are two-way because the pipeline did not curate directions.

reaction | equation | compartment | EC | gene rule | PMID
succinyl-CoA:glycine C-succinyltransferase (decarboxylating) | H(+) + glycine + succinyl-CoA(5-) ⇌ CoA + CO(2) + 5-aminolevulinate | intracellular | 2.3.1.37 | ANI_1_472154 | -
5-aminolevulinate hydro-lyase (adding 5-aminolevulinate and cyclizing; porphobilinogen-forming) | H(+) + 2 H2O + porphobilinogen(1-) ⇌ 2 5-aminolevulinate | intracellular | 4.2.1.24 | ANI_1_74 | -
Coproporphyrinogen:oxygen oxidoreductase(decarboxylating) | 2 H(+) + dioxygen + coproporphyrinogen III(4-) ⇌ 2 CO(2) + 2 H2O + protoporphyrinogen(2-) | intracellular | 1.3.3.3 | ANI_1_1286064 | -
Uroporphyrinogen-III carboxy-lyase | 4 H(+) + uroporphyrinogen III(8-) ⇌ 4 CO(2) + coproporphyrinogen III(4-) | intracellular | 4.1.1.37 | ANI_1_542014 | -
Uroporphyrinogen I carboxy-lyase | 4 H(+) + uroporphyrinogen I ⇌ 4 CO(2) + coproporphyrinogen I | intracellular | 4.1.1.37 | ANI_1_542014 | -
coproporphyrinogen-III:S-adenosyl-L-methionine oxidoreductase(decarboxylating) | 2 CO(2) + 2 5'-deoxyadenosine + protoporphyrinogen(2-) + 2 L-methionine zwitterion ⇌ 2 S-adenosyl-L-methionine + coproporphyrinogen III(4-) | intracellular | 1.3.99.22 | ANI_1_1286064 | -
S-adenosyl-L-methionine:uroporphyrin-III C-methyltransferase | H(+) + 2 S-adenosyl-L-homocysteine + dihydrosirohydrochlorin ⇌ 2 S-adenosyl-L-methionine + uroporphyrinogen III(8-) | intracellular | 2.1.1.107 | ANI_1_2494094 | -
Hydroxymethylbilane hydro-lyase(cyclizing) | H2O + uroporphyrinogen III(8-) ⇌ preuroporphyrinogen(8-) | intracellular | 4.2.1.75 | ANI_1_2466074 | -
porphobilinogen:(4-[2-carboxyethyl]-3-[carboxymethyl]pyrrol-2-yl)methyltransferase (hydrolysing) | H2O + 4 porphobilinogen(1-) ⇌ 4 NH4(+) + preuroporphyrinogen(8-) | intracellular | 2.5.1.61, 4.2.1.24, 4.3.1.8 | ANI_1_364164 | -
Bilirubin beta-diglucuronide glucuronosohydrolase | bis(beta-glucosyluronate)bilirubin + 2 H2O + 3 AH2 ⇌ 2 D-glucopyranuronate + 3 an oxidized electron acceptor + D-Urobilinogen | intracellular | 1.-.-.-, 3.2.1.31 | ANI_1_2218014 | -
Cytochrome c apocytochrome-c-lyase | holocytochrome c ⇌ heme b + Apocytochrome c | intracellular | 4.4.1.17 | ANI_1_1608184 or ANI_1_44124 | -
protoheme IX farnesyltransferase | H2O + heme b + Farnesyl diphosphate ⇌ diphosphate(3-) + ferroheme o | intracellular | 2.5.1.- | ANI_1_604184 | -
R07412 | ferroheme o ⇌ heme a | intracellular | - | ANI_1_338094 | -
L-glutamate:tRNA(Glu) ligase (AMP-forming) | ATP + L-glutamate + tRNA(Glu) ⇌ diphosphate(3-) + AMP + L-glutamyl-tRNA(Glu) | intracellular | 6.1.1.17, 6.1.1.24 | ANI_1_1694134 or ANI_1_760084 | -
protoheme ferro-lyase (protoporphyrin-forming) | 2 H(+) + heme b ⇌ Fe(2+) + Protoporphyrin | intracellular | 4.99.1.1 | ANI_1_418134 | -
S-Adenosyl-L-methionine:uroporphyrin-III C-methyltransferase | H(+) + 2 H(+) + siroheme ⇌ Fe(2+) + sirohydrochlorin | intracellular | 4.99.1.4 | ANI_1_278064 | -
S-Adenosyl-L-methionine:uroporphyrin-III C-methyltransferase | H(+) + NADH(2-) + sirohydrochlorin ⇌ NAD(+) + dihydrosirohydrochlorin | intracellular | 1.3.1.76, 2.1.1.107 | ANI_1_278064 | -